A KEGG organism pathway
Organism: Listeria monocytogenes SLCC7179 (serotype 3a) (Prokaryotes > Bacteria > Bacilli > Listeria)
Projected from a reference pathway through KEGG orthologs, so not all of it need apply to this organism.

Genes:
  LMOSLCC7179_0939: undacaprenyl-phosphate N-acetylglucosaminyltransferase [K02851; EC 2.7.8.33, 2.7.8.35]
  LMOSLCC7179_2431: glycosyl transferase, group 4 family protein [K02851; EC 2.7.8.33, 2.7.8.35]

This pathway is O-Antigen repeat unit biosynthesis - Listeria monocytogenes SLCC7179 (serotype 3a).
KEGG pathway lmos00542
Class: Metabolism > Glycan biosynthesis and metabolism

O-antigen is a repetitive glycan polymer synthesized as the most variable part in the lipopolysaccharide (LPS) biosynthesis (map00541). Structural diversity of O-antigen repeat units results from genetic diversity as summarized here for completely sequenced Escherichia coli genomes, many of which are for pathogenic strains.
